One subsystem of GCF_964249895.1 (pascalaldo/bigg_models_data), a genome-scale metabolic model of an organism or community that the file does not name: 3 reactions and 5 genes.
The model file names no subsystems; reactions are grouped by the subsystem or pathway that their identifiers have in BiGG, VMH, KEGG or MetaCyc, so a group may be only a fragment of its pathway.

1. Acid phosphatase (FMN), EC 3.1.3.102, 3.1.3.2
   FMN C17H19N4O9P + H2O -> Phosphate + Riboflavin C17H20N4O6  (cytosol)
   Genes: CLOINNGCF_964249895_06585 or CLOINNGCF_964249895_11730 or CLOINNGCF_964249895_14635

2. GTP cyclohydrolase II
   GTP + 3 H2O -> 2 5 Diamino 6 hydroxy 4 5 phosphoribosylamino pyrimidine + Formate + 2 H+ + Diphosphate  (cytosol)
   Genes: CLOINNGCF_964249895_05690

3. Diaminohydroxyphosphoribosylaminopyrimidine deaminase
   2 5 Diamino 6 hydroxy 4 5 phosphoribosylamino pyrimidine + H2O + H+ -> 5-Amino-6-(5'-phosphoribosylamino)uracil + Ammonium  (cytosol)
   Genes: CLOINNGCF_964249895_05680

Subsystem: Riboflavin metabolism